One subsystem of AGORA 1.03 Listeria monocytogenes J0161, FSL R2-499, a genome-scale metabolic model of Listeria monocytogenes J0161, FSL R2-499: 4 reactions and 1 gene.

1. Glycochenodeoxycholate hydrolysis by bile salt hydrolase (EC 3.5.1.24)
   glycochenodeoxycholate + Water => chenodeoxycholate + Glycine + proton  (extracellular space)
   Genes: 393130.8.peg.1090

2. Glycocholate hydrolysis by bile salt hydrolase (EC 3.5.1.24)
   glycocholate + Water => Cholate + Glycine + proton  (extracellular space)
   Genes: 393130.8.peg.1090

3. Taurochenodeoxycholate hydrolysis by bile salt hydrolase (EC 3.5.1.24, EC 3.5.1.74)
   Water + taurochenodeoxycholate => chenodeoxycholate + proton + Taurine  (extracellular space)
   Genes: 393130.8.peg.1090

4. Taurocholate hydrolysis by bile salt hydrolase (EC 3.5.1.24)
   Water + taurocholate => Cholate + proton + Taurine  (extracellular space)
   Genes: 393130.8.peg.1090

Subsystem: Bile acid metabolism